One subsystem of SRR9206322.asm1 (Gibbons-Lab/2021_microbiome_course_data), a genome-scale metabolic model of an organism or community that the file does not name: 6 reactions and 6 genes.
The model file names no subsystems; reactions are grouped by the subsystem or pathway that their identifiers have in BiGG, VMH, KEGG or MetaCyc, so a group may be only a fragment of its pathway.

1. Se-Adenosylselenohomocysteine hydrolase, EC 3.3.1.1
   H2O + Se-Adenosylselenohomocysteine → Adenosine + Selenohomocysteine  (cytosol)
   Genes: k141_22_64

2. Se-Adenosylselenohomocysteine hydrolase, EC 3.3.1.1
   H2O + Se-Adenosylselenohomocysteine ⇌ Adenosine + Selenohomocysteine  (cytosol)
   Genes: k141_22_64

3. Selenate adenylyltransferase, EC 2.7.7.4
   ATP + H+ + Selenate → Adenylylselenate + Diphosphate  (cytosol)
   Genes: k141_18_16 or (k141_18_17 and k141_18_18)

4. Adenylyl-selenate kinase, EC 2.7.1.25
   Adenylylselenate + ATP → 3'-Phosphoadenylylselenate + ADP + H+  (cytosol)
   Genes: k141_18_16 or (k141_18_17 and k141_18_18)

5. O3-Acetyl-L-serine acetate-lyase (adding hydrogen sulfide), cytosol, EC 2.5.1.47
   O-Acetyl-L-serine + Selenide → Acetate + Selenocysteine  (cytosol)
   Genes: k141_78_12

6. Selenocysteine lyase (nadph)
   NADPH + Selenocysteine → L-Alanine + NADP+ + Selenide  (cytosol)
   Genes: k141_77_61

Genes: k141_78_12, k141_18_16, k141_18_17, k141_18_18, k141_22_64, k141_77_61

Subsystem: Selenoamino acid metabolism